Fatty Acid Metabolism in Lachnoanaerobaculum saburreum DSM 3986
Subsystem of EMBL GEMs Lachnoanaerobaculum saburreum DSM 3986, a genome-scale metabolic model of Lachnoanaerobaculum saburreum DSM 3986. It holds 3 reactions.
The model file names no subsystems; reactions are grouped by the subsystem or pathway that their identifiers have in BiGG, VMH, KEGG or MetaCyc, so a group may be only a fragment of its pathway.

reaction | equation | compartment | EC | gene rule | PMID
FAO10 | ATP + 9 CoA + 7 FAD + 8 H2O + 8 NAD+ + Octadecenoate (n-C18:1) => 9 Acetyl-CoA + AMP + 7 FADH2 + 8 H+ + 8 NADH + Diphosphate | cytosol | - | - | -
FAO11 | ATP + 8 CoA + 6 FAD + 7 H2O + Hexadecenoate (n-C16:1) + 7 NAD+ => 8 Acetyl-CoA + AMP + 6 FADH2 + 7 H+ + 7 NADH + Diphosphate | cytosol | - | - | -
Fatty acid oxidation (octadecanoate) | ATP + 9 CoA + 8 FAD + 8 H2O + 8 NAD+ + Octadecanoate (n-C18:0) => 9 Acetyl-CoA + AMP + 8 FADH2 + 8 H+ + 8 NADH + Diphosphate | cytosol | - | - | -